A KEGG organism pathway
Organism: Vibrio parahaemolyticus RIMD 2210633 (Prokaryotes > Bacteria > other Gammaproteobacteria > Vibrio)
Genes are placed on KEGG's reference pathway by orthology. The organism may not use every step.

## Interactions and regulation (reference wiring, genes placed by orthology)
VP2467 [ompU] activates beta-Lactam antibiotics.
beta-Lactam antibiotics inhibits VP2751 [mrcA], VP0722 [mrdA], VP0454 [ftsI] and the complex of VP0038 [acrB] group (VP0038 [acrB], VP0941 [acrB], VP1092 [acrB], VPA0471 [acrB], VPA0944 [acrB], VPA1190 [acrB]) + VP0039 [acrA] group (VP0039 [acrA], VP0940 [acrA], VP1091 [acrA], VPA0470 [acrA], VPA0943 [acrA], VPA1191 [acrA]) + VP0425 [tolC] group (VP0425 [tolC], VP1713 [tolC], VP1998 [tolC], VPA0225 [oprM]).
beta-Lactam antibiotics indirectly activates VP2356 [ampG] and VP1347 [oppA] group (VP1347 [oppA], VP2091 [oppA], VPA1739 [oppA], VP1346 [oppB], VP2090 [oppB], VP1345 [oppC], VP2089 [oppC], VP1344 [oppD], VP2088 [oppD], VPA1495 [oppF], VP1343 [oppF], VP2087 [oppF]).
VP1347 [oppA] group indirectly activates VP0545 [nagZ].
VP2356 [ampG] indirectly activates VP0545 [nagZ].
VP0040 [acrR] represses expression of VP0039 [acrA] group, VP0038 [acrB] group and VPA0225 [oprM].
VPA0477 [blaCARB-17] inhibits beta-Lactam antibiotics.

## Genes
VP2467: outer membrane protein OmpU [K08720]
VP2356: putative AmpG protein [K08218]
VP0545: beta-hexosaminidase [K01207; EC 3.2.1.52]
VP1347: oligopeptide ABC transporter, periplasmic oligopeptide-binding protein [K15580]
VP2091: oligopeptide ABC transporter, periplasmic oligopeptide-binding protein [K15580]
VPA1739: oligopeptide ABC transporter, periplasmic oligopeptide-binding protein [K15580]
VP1346: oligopeptide ABC transporter, permease protein [K15581]
VP2090: oligopeptide ABC transporter, permease protein [K15581]
VP1345: oligopeptide ABC transporter, permease protein [K15582]
VP2089: oligopeptide ABC transporter, permease protein [K15582]
VP1344: oligopeptide ABC transporter, ATP-binding protein [K15583]
VP2088: oligopeptide ABC transporter, ATP-binding protein [K15583]
VPA1495: ABC transporter, ATP-binding protein [K10823]
VP1343: oligopeptide ABC transporter, ATP-binding protein [K10823]
VP2087: oligopeptide ABC transporter, ATP-binding protein [K10823]
VP0040: transcriptional regulator, TetR family [K18136]
VP0039: conserved hypothetical protein [K03585]
VP0940: conserved hypothetical protein [K03585]
VP1091: putative transmembrane protein affecting septum formation and cell membrane permeability [K03585]
VPA0470: putative multidrug efflux system transmembrane protein [K03585]
VPA0943: putative AcrA/AcrE family protein [K03585]
VPA1191: putative multidrug efflux membrane fusion protein [K03585]
VP0038: putative multidrug resistance protein [K18138]
VP0941: putative multidrug resistance protein [K18138]
VP1092: acridine efflux pump [K18138]
VPA0471: putative multidrug efflux membrane fusion protein [K18138]
VPA0944: putative cation efflux system (AcrB/AcrD/AcrF family) [K18138]
VPA1190: putative acriflavin resistance protein [K18138]
VPA0225: putative efflux pump channel protein [K18139]
VP0425: outer membrane protein TolC [K12340]
VP1713: conserved hypothetical protein [K12340]
VP1998: putative outer membrane protein TolC [K12340]
VP2751: penicillin-binding protein 1A [K05366; EC 2.4.99.28, 3.4.16.4]
VP0722: penicillin-binding protein 2 [K05515; EC 3.4.16.4]
VP0454: penicillin-binding protein 3 [K03587; EC 3.4.16.4]
VPA0477: beta-lactamase [K19217; EC 3.5.2.6]

This pathway is beta-Lactam resistance - Vibrio parahaemolyticus RIMD 2210633.
KEGG pathway vpa01501
Class: Human Diseases > Drug resistance: antimicrobial

The beta-lactam antibiotics are the most widely used group of antibiotics, which exert their effect by interfering with the structural crosslinking of peptidoglycans in bacterial cell walls. Over the past decades, a rapid increase in the number of beta-lactam-resistant clinical isolates is observed. Bacterial resistance to beta-lactam antibiotics can be achieved by any of the following strategies: producing inactivating enzymes called beta-lactamases, altering the beta-lactam targets of penicillin-binding proteins (PBPs), reducing transport of beta-lactams into the periplasmic space via changes in porins, and using the mechanisms for exclusion of beta-lactams by way of efflux pumps. Resistance may result from intrinsic properties of organisms, through gene mutations, and through plasmid- and transposon-specified genes.
